One subsystem of Path2Models BMID000000141257, a genome-scale metabolic model of Bacillus thuringiensis (strain BMB171): 1 reaction and 2 genes.
The model assigns no subsystems; reactions are grouped by the KEGG pathway of their KEGG reaction, so a group may be only a fragment of its pathway. Arrows are two-way because the pipeline did not curate directions.

1. (S)-3-hydroxyacyl-CoA:NAD+ oxidoreductase, EC 1.1.1.157, 1.1.1.35
   H(+) + NADH(2-) + 3-oxoadipyl-CoA(5-) <-> 3-hydroxyadipyl-CoA + NAD(+)  (intracellular)
   Genes: BMB171_C4939 or MetaCyc_GJBQ_5084_MONOMER

Genes: BMB171_C4939, MetaCyc_GJBQ_5084_MONOMER

Subsystem: Caprolactam degradation